One subsystem of AUG25_reduced_model_CF_ZeLa_P4_Bio148 (LewisLabUCSD/iCHO3K), a genome-scale metabolic model of an organism or community that the file does not name: 1232 reactions and 119 genes (part 7 of 7).

1070. Medium-Chain Acyl Coenzyme A Dehydrogenase
   FAD + Docosenoyl-CoA => FADH2 + trans,cis-2,13-docosadienoyl coenzyme a  (mitochondrion)
   Genes: Acadvl or Acadl or Acadm or Acad9

1071. Enoyl Coenzyme A Hydratase
   h2o + trans,cis-2,13-docosadienoyl coenzyme a => 3(s)-hydroxy-13cis-docosenoyl coenzyme a  (mitochondrion)
   Genes: Hadha or Echs1

1072. 3-Hydroxyacyl Coenzyme A Dehydrogenase
   NAD+ + 3(s)-hydroxy-13cis-docosenoyl coenzyme a => H+ + NADH + 3-oxo-13cis-docosenoyl-coa  (mitochondrion)
   Genes: Hsd17b10 or Hadha or Hadh

1073. Acetyl Coenzyme A C-Acyltransferase
   CoA + 3-oxo-13cis-docosenoyl-coa => acetyl-coa + 11z-eicosenoyl coenzyme a  (mitochondrion)
   Genes: Hadha or Hadhb or Acaa2

1074. Medium-Chain Acyl Coenzyme A Dehydrogenase
   FAD + 11z-eicosenoyl coenzyme a => FADH2 + trans,cis-2,11-eicosadienoyl coenzyme a  (mitochondrion)
   Genes: Acadvl or Acadl or Acadm or Acad9

1075. Enoyl Coenzyme A Hydratase
   h2o + trans,cis-2,11-eicosadienoyl coenzyme a => 3(s)-hydroxy-11-cis-eicosenoyl coenzyme a  (mitochondrion)
   Genes: Hadha or Echs1

1076. 3-Hydroxyacyl Coenzyme A Dehydrogenase
   NAD+ + 3(s)-hydroxy-11-cis-eicosenoyl coenzyme a => H+ + NADH + (11Z)-3-oxoicosa-11-enoyl-CoA  (mitochondrion)
   Genes: Hsd17b10 or Hadha or Hadh

1077. Acetyl Coenzyme A C-Acyltransferase
   CoA + (11Z)-3-oxoicosa-11-enoyl-CoA => acetyl-coa + octadecenoyl-coa (n-c18:1coa)  (mitochondrion)
   Genes: Hadha or Hadhb or Acaa2

1078. Medium-Chain Acyl Coenzyme A Dehydrogenase
   FAD + 13z-eicosenoyl coenzyme a => FADH2 + trans,cis-2,13-eicosadienoyl coenzyme a  (mitochondrion)
   Genes: Acadvl or Acadl or Acadm or Acad9

1079. Enoyl Coenzyme A Hydratase
   h2o + trans,cis-2,13-eicosadienoyl coenzyme a => 3(s)-hydroxy-13-cis-eicosenoyl coenzyme a  (mitochondrion)
   Genes: Hadha or Echs1

1080. 3-Hydroxyacyl Coenzyme A Dehydrogenase
   NAD+ + 3(s)-hydroxy-13-cis-eicosenoyl coenzyme a => H+ + NADH + (13Z)-3-oxoicosenoyl-CoA(4-)  (mitochondrion)
   Genes: Hsd17b10 or Hadha or Hadh

1081. Acetyl Coenzyme A C-Acyltransferase
   CoA + (13Z)-3-oxoicosenoyl-CoA(4-) => acetyl-coa + cis-vaccenoyl CoA  (mitochondrion)
   Genes: Hadha or Hadhb or Acaa2

1082. Acyl Coenzyme A Oxidase
   o2 + 17z-hexacosenoyl coenzyme a => hydrogen peroxide + trans,cis-2,17-hexacosadienoyl coenzyme a  (peroxisome)
   Genes: Acox3 or Acox1

1083. Enoyl Coenzyme A Hydratase
   h2o + trans,cis-2,17-hexacosadienoyl coenzyme a => 3(s)-hydroxy-hexacosenoyl coenzyme a  (peroxisome)
   Genes: Ehhadh

1084. 3-Hydroxyacyl Coenzyme A Dehydrogenase
   NAD+ + 3(s)-hydroxy-hexacosenoyl coenzyme a => H+ + NADH + 3-oxo-hexacosenoyl coenzyme a  (peroxisome)
   Genes: Ehhadh or Hsd17b4

1085. Acetyl Coenzyme A C-Acyltransferase
   CoA + 3-oxo-hexacosenoyl coenzyme a => acetyl-coa + nervonyl coenzyme a  (peroxisome)
   Genes: LOC100754813 or Myo5b

1086. peroxisomal acyl-CoA thioesterase (C24:1)
   h2o + nervonyl coenzyme a => H+ + CoA + nervonate; cis-15-tetracosenoate  (peroxisome)
   Genes: Them5 or LOC100773433

1087. fatty-acid--CoA ligase (n-C24:1)
   CoA + atp c10h12n5o13p3 + nervonate; cis-15-tetracosenoate => diphosphate + amp c10h12n5o7p + nervonyl coenzyme a  (peroxisome)
   Genes: Slc27a1 or Slc27a2 or Slc27a3 or Slc27a4 or Slc27a5 or Slc27a6

1088. acyl-CoA oxidase (n-9,C24:1)
   o2 + nervonyl coenzyme a => hydrogen peroxide + trans,cis-2,15-tetracosadienoyl-coa  (peroxisome)
   Genes: Acox1

1089. 3-hydroxyacyl-CoA dehydratase (n-9,C24:1)
   h2o + trans,cis-2,15-tetracosadienoyl-coa <=> (3R,15Z)-3-hydroxytetracosenoyl-CoA(4-)  (peroxisome)
   Genes: Hsd17b4 or Ehhadh

1090. 3-hydroxyacyl-CoA dehydrogenase (n-9,C24:1)
   NAD+ + (3R,15Z)-3-hydroxytetracosenoyl-CoA(4-) => H+ + NADH + 3-oxo-docosa-7,10,13,16-all-cis-tetraenoyl-coa  (peroxisome)
   Genes: Hsd17b4 or Ehhadh

1091. acetyl-CoA C-acyltransferase (n-9,C24:1)
   CoA + 3-oxo-docosa-7,10,13,16-all-cis-tetraenoyl-coa => acetyl-coa + Docosenoyl-CoA  (peroxisome)
   Genes: LOC100754813 or LOC100753943

1092. Acyl Coenzyme A Oxidase
   o2 + 13z-eicosenoyl coenzyme a => hydrogen peroxide + trans,cis-2,13-eicosadienoyl coenzyme a  (peroxisome)
   Genes: Acox3 or Acox1

1093. Enoyl Coenzyme A Hydratase
   h2o + trans,cis-2,13-eicosadienoyl coenzyme a => 3(s)-hydroxy-13-cis-eicosenoyl coenzyme a  (peroxisome)
   Genes: Ehhadh

1094. 3-Hydroxyacyl Coenzyme A Dehydrogenase
   NAD+ + 3(s)-hydroxy-13-cis-eicosenoyl coenzyme a => H+ + NADH + (13Z)-3-oxoicosenoyl-CoA(4-)  (peroxisome)
   Genes: Hsd17b4 or Ehhadh

1095. Acetyl Coenzyme A C-Acyltransferase
   CoA + (13Z)-3-oxoicosenoyl-CoA(4-) => acetyl-coa + cis-vaccenoyl CoA  (peroxisome)
   Genes: LOC100754813

1096. Enoyl Coenzyme A Hydratase
   6 h2o + 6 CoA + 6 NAD+ + 5 FAD + 9e-tetradecenoyl coenzyme a => 7 acetyl-coa + 6 H+ + 6 NADH + 5 FADH2  (mitochondrion)
   Genes: Hsd17b10 or Acadvl or Acadl or Acadm or Echs1 or Hadhb or Acaa2 or Acad9

1097. Enoyl Coenzyme A Hydratase
   8 h2o + 8 CoA + 8 NAD+ + 7 FAD + 13z-octadecenoyl coenzyme a => 9 acetyl-coa + 8 H+ + 8 NADH + 7 FADH2  (mitochondrion)
   Genes: Hsd17b10 or Acadvl or Acadl or Acadm or Echs1 or Hadhb or Acaa2 or Acad9

1098. Enoyl Coenzyme A Hydratase
   8 h2o + 8 CoA + 8 NAD+ + 7 FAD + 9e-octadecenoic acid => 9 acetyl-coa + 8 H+ + 8 NADH + 7 FADH2  (mitochondrion)
   Genes: Hsd17b10 or Acadvl or Acadl or Acadm or Echs1 or Hadhb or Acaa2 or Acad9

1099. Enoyl Coenzyme A Hydratase
   8 h2o + 8 CoA + 8 NAD+ + 7 FAD + (7Z)-octadecenoyl-CoA => 9 acetyl-coa + 8 H+ + 8 NADH + 7 FADH2  (mitochondrion)
   Genes: Hsd17b10 or Acadvl or Acadl or Acadm or Echs1 or Hadhb or Acaa2 or Acad9

1100. Enoyl Coenzyme A Hydratase
   9 h2o + 9 CoA + 9 NAD+ + 8 FAD + 9z-eicosenoyl coenzyme a => 10 acetyl-coa + 9 H+ + 9 NADH + 8 FADH2  (mitochondrion)
   Genes: Hsd17b10 or Acadvl or Acadl or Acadm or Echs1 or Hadhb or Acaa2 or Acad9

1101. Enoyl Coenzyme A Hydratase
   9 h2o + 9 CoA + 9 NAD+ + 7 FAD + 8z,11z-eicosadienoyl coenzyme a => 10 acetyl-coa + 9 H+ + 9 NADH + 7 FADH2  (mitochondrion)
   Genes: Hsd17b10 or Acadvl or Acadl or Acadm or Echs1 or Hadhb or Acaa2 or Acad9

1102. Enoyl Coenzyme A Hydratase
   9 h2o + 9 CoA + 9 NAD+ + 6 FAD + 5z,8z,11z-eicosatrienoyl coenzyme a => 10 acetyl-coa + 9 H+ + 9 NADH + 6 FADH2  (mitochondrion)
   Genes: Hsd17b10 or Acadvl or Acadl or Acadm or Echs1 or Hadhb or Acaa2 or Acad9

1103. Enoyl Coenzyme A Hydratase
   10 h2o + 10 CoA + 10 NAD+ + 9 FAD + 11z-docosenoyl coenzyme a => 11 acetyl-coa + 10 H+ + 10 NADH + 9 FADH2  (mitochondrion)
   Genes: Hsd17b10 or Acadvl or Acadl or Acadm or Echs1 or Hadhb or Acaa2 or Acad9

1104. Enoyl Coenzyme A Hydratase
   10 h2o + 10 CoA + 10 NAD+ + 7 FAD + 10z,13z,16z-docosatrienoyl coenzyme a => 11 acetyl-coa + 10 H+ + 10 NADH + 7 FADH2  (mitochondrion)
   Genes: Hsd17b10 or Acadvl or Acadl or Acadm or Echs1 or Hadhb or Acaa2 or Acad9

1105. Enoyl Coenzyme A Hydratase
   9 h2o + 9 CoA + 9 NAD+ + 6 FAD + 11z,14z,17z-eicosatrienoyl coenzyme a => 10 acetyl-coa + 9 H+ + 9 NADH + 6 FADH2  (mitochondrion)
   Genes: Hsd17b10 or Acadvl or Acadl or Acadm or Echs1 or Hadhb or Acaa2 or Acad9

1106. Enoyl Coenzyme A Hydratase
   10 h2o + 10 CoA + 10 NAD+ + 7 FAD + 13z,16z,19z-docosatrienoyl coenzyme a => 11 acetyl-coa + 10 H+ + 10 NADH + 7 FADH2  (mitochondrion)
   Genes: Hsd17b10 or Acadvl or Acadl or Acadm or Echs1 or Hadhb or Acaa2 or Acad9

1107. Enoyl Coenzyme A Hydratase
   10 h2o + 10 CoA + 10 NAD+ + 6 FAD + 10z,13z,16z,19z-docosatetraenoyl coenzyme a => 11 acetyl-coa + 10 H+ + 10 NADH + 6 FADH2  (mitochondrion)
   Genes: Hsd17b10 or Acadvl or Acadl or Acadm or Echs1 or Hadhb or Acaa2 or Acad9

1108. lipase, extracellular
   h2o + Diacylglycerol => H+ + rtotal c + monoacylglycerol 2  (extracellular space)
   Genes: Lipe

1109. Acylglycerol Lipase, extracellular
   h2o + monoacylglycerol 2 => H+ + glycerol + r total 2 position  (extracellular space)
   Genes: Lipe

1110. EC:6.2.1.3
   CoA + atp c10h12n5o13p3 + octadecenoate (n-c18:1) => amp c10h12n5o7p + diphosphate + 9-octadecenoyl-coa; cis-9-octadecenoyl-coa  (endoplasmic reticulum)
   Genes: LOC100773414 or Slc27a6 or Slc27a3 or Slc27a4 or Acsl1 or Slc27a2 or Acsl3

1111. fatty-acyl-CoA elongase (n-C20:1CoA)
   H+ + 9-octadecenoyl-coa; cis-9-octadecenoyl-coa + malonyl-coa => co2 + CoA + (11Z)-3-oxoicosa-11-enoyl-CoA  (endoplasmic reticulum)
   Genes: Elovl5 or LOC100763438

1112. Hydroxysteroid 17-Beta Dehydrogenase 2 (n-C20:1CoA)
   H+ + NADPH + (11Z)-3-oxoicosa-11-enoyl-CoA <=> NADP+ + 3(s)-hydroxy-11-cis-eicosenoyl-coa  (endoplasmic reticulum)

1113. Hydroxy-Acyl-CoA Dehydrogenase (n-C20:1CoA)
   3(s)-hydroxy-11-cis-eicosenoyl-coa <=> h2o + trans,cis-2,11-eicosadienoyl-coa  (endoplasmic reticulum)
   Genes: Ehhadh

1114. Trans-2,3-Enoyl-CoA Reductase (n-C20:1CoA)
   H+ + NADPH + trans,cis-2,11-eicosadienoyl-coa <=> NADP+ + cis-13-eicosenoyl-coa  (endoplasmic reticulum)
   Genes: Tecr or Tecrl

1115. fatty-acyl-CoA elongase (n-C22:1CoA)
   H+ + malonyl-coa + cis-13-eicosenoyl-coa => co2 + CoA + 3-oxo-13cis-docosenoyl-coa  (endoplasmic reticulum)
   Genes: Elovl1 or Elovl7 or Elovl5 or Elovl4 or Elovl3 or Elovl2 or LOC100763438

1116. transport into the mitochondria from cytosol (carnitine)
   propionyl-carnitine [cytosol] => propionyl-carnitine [mitochondrion]
   Genes: Slc25a20

1117. carnitine O-aceyltransferase, mitochondrial
   CoA + propionyl-carnitine => propanoyl-coa + l-carnitine  (mitochondrion)
   Genes: Crat

1118. RE0578
   h2o + docosanoyl coenzyme a <=> CoA + H+ + behenate, docosanoate  (mitochondrion)
   Genes: LOC100772859 or Acot7

1119. 3-hydroxyacyl-CoA dehydratase (n-6,C16:2)
   h2o + trans,cis,cis-2,7,10-hexadecatrienoyl-coa <=> (3S)-3-Hydroxy-cis,cis-palmito-7,10-dienoyl-CoA  (peroxisome)
   Genes: Hsd17b4 or Ehhadh

1120. 3-hydroxyacyl-CoA dehydrogenase (n-6,C16:2)
   NAD+ + (3S)-3-Hydroxy-cis,cis-palmito-7,10-dienoyl-CoA => H+ + NADH + 3-oxo-(7Z,10Z)-hexadecadienoyl-CoA  (peroxisome)
   Genes: Hsd17b4 or Ehhadh

1121. acetyl-CoA C-acyltransferase (n-6,C16:2)
   CoA + 3-oxo-(7Z,10Z)-hexadecadienoyl-CoA => acetyl-coa + cis,cis-myristo-5,8-dienoyl coenzyme a  (peroxisome)
   Genes: LOC100754813 or LOC100753943

1122. Alpha-Methylacyl Coenzyme A Racemase
   25(s)-trihydroxycoprostanoyl coenzyme a <=> (25r)-3alpha,7alpha,12alpha-trihydroxy-5beta-cholestan-26-oyl coenzyme a  (mitochondrion)
   Genes: LOC100758278

1123. Alpha-Methylacyl Coenzyme A Racemase
   25(s)-trihydroxycoprostanoyl coenzyme a <=> 3alpha,7alpha,12alpha-trihydroxy-5beta-cholestanoyl-coa  (peroxisome)
   Genes: LOC100758278

1124. 3-hydroxyacyl-CoA dehydratase (n-6,C20:3)
   h2o + (2E,8Z,11Z,14Z)-icosatetraenoyl-CoA(4-) <=> 3(s)-hydroxy-dihomo-gama-linolenoyl coenzyme a  (peroxisome)
   Genes: Ehhadh

1125. 3-hydroxyacyl-CoA dehydrogenase (n-6,C20:3)
   NAD+ + 3(s)-hydroxy-dihomo-gama-linolenoyl coenzyme a => H+ + NADH + 3-oxo-dihomo-gama-linolenoyl-coa  (peroxisome)
   Genes: Hsd17b4 or Ehhadh

1126. acetyl-CoA C-acyltransferase (n-6,C20:3)
   CoA + 3-oxo-dihomo-gama-linolenoyl-coa => acetyl-coa + gamma-linolenoyl-coa  (peroxisome)
   Genes: LOC100754813 or LOC100753943 or Scp2

1127. acyl-CoA oxidase (n-6,C18:3)
   o2 + gamma-linolenoyl-coa => hydrogen peroxide + (2Z,6Z,9Z,12Z)-octadecatetraenoyl-CoA  (peroxisome)
   Genes: Acox1

1128. peroxisomal acyl-CoA thioesterase (C18:31)
   h2o + gamma-linolenoyl-coa => H+ + CoA + gamma-linolenate  (peroxisome)
   Genes: Them5 or LOC100773433

1129. fatty-acid--CoA ligase (n-C18:31)
   CoA + atp c10h12n5o13p3 + gamma-linolenate => diphosphate + amp c10h12n5o7p + gamma-linolenoyl-coa  (peroxisome)
   Genes: Acsl1 or Acsl3 or Acsl4 or Acsl5 or Acsl6 or Acsbg1 or Acsbg2 or LOC100773414

1130. Enoyl Coenzyme A Hydratase
   h2o + trans-2-cis-8-tetradecadienoyl coenzyme a <=> (3s)-3-hydroxy-cis-8-tetradecenoyl coenzyme a  (mitochondrion)
   Genes: Echs1 or Hadha or Ehhadh

1131. 3-Hydroxyacyl Coenzyme A Dehydrogenase
   NAD+ + (3s)-3-hydroxy-cis-8-tetradecenoyl coenzyme a <=> H+ + NADH + 3-oxo-cis-8-tetradecenoyl coenzyme a  (mitochondrion)
   Genes: Hadha or Ehhadh or Hadh or Hsd17b10 or Hadhb

1132. Long-Chain-Fatty-Acid- Coenzyme A Ligase
   CoA + atp c10h12n5o13p3 + alpha-linolenic acid, c18:3, n-3 <=> amp c10h12n5o7p + diphosphate + (9Z,12Z,15Z-Octadecatrienoyl) coenzyme A  (endoplasmic reticulum)
   Genes: Slc27a2 or Acsl3

1133. Long-Chain-Fatty-Acid- Coenzyme A Ligase
   CoA + 5,8,11,14,17-eicosapentenoic acid + atp c10h12n5o13p3 <=> amp c10h12n5o7p + timnodonyl coenzyme a + diphosphate  (endoplasmic reticulum)
   Genes: Acsl3

1134. fatty-acyl-CoA elongase (n-C22:5CoA)
   H+ + timnodonyl coenzyme a + malonyl-coa => co2 + CoA + 3-oxo-docosa-7,10,13,16,19-all-cis-pentaenoyl-coa  (endoplasmic reticulum)
   Genes: Elovl5 or Elovl2

1135. Hydroxysteroid 17-Beta Dehydrogenase 2 (n-C22:5CoA)
   H+ + NADPH + 3-oxo-docosa-7,10,13,16,19-all-cis-pentaenoyl-coa <=> NADP+ + 3(s)-hydroxy-docosa-7,10,13,16,19-all-cis-pentaenoyl-coa  (endoplasmic reticulum)
   Genes: Hsd17b12

1136. Hydroxy-Acyl-CoA Dehydrogenase (n-C22:5CoA)
   3(s)-hydroxy-docosa-7,10,13,16,19-all-cis-pentaenoyl-coa <=> h2o + 2-trans-7,10,13,16,19-all-cis-docosahexaenoyl-coa  (endoplasmic reticulum)
   Genes: Hacd3 or Hacd2 or Hacd1 or Hacd4

1137. RE3174R
   H+ + 10z,13z,16z,19z-docosatetraenoyl coenzyme a + malonyl-coa => co2 + CoA + 3-oxo-tetracosa-12,15,18,21-all-cis-tetraenoyl-coa  (endoplasmic reticulum)
   Genes: Elovl1 or Elovl2 or Elovl3 or Elovl4 or Elovl5 or LOC100763438 or Elovl7

1138. Acyl Coenzyme A Oxidase
   o2 + 25(s)-trihydroxycoprostanoyl coenzyme a => hydrogen peroxide + 3alpha,7alpha,12alpha-trihydroxy-5beta-cholest-24-enoyl coenzyme a  (mitochondrion)
   Genes: Acox1

1139. Acyl Coenzyme A Oxidase
   o2 + 25(s)-trihydroxycoprostanoyl coenzyme a => hydrogen peroxide + 3alpha,7alpha,12alpha-trihydroxy-5beta-cholest-24-enoyl-coa  (peroxisome)
   Genes: Acox3 or Acox1

1140. Palmitate:CoA ligase (AMP-forming) Fatty acid metabolism EC:6.2.1.3
   CoA + atp c10h12n5o13p3 + hexadecanoate (n-c16:0) => amp c10h12n5o7p + diphosphate + palmitoyl-coa (n-c16:0coa)  (endoplasmic reticulum)
   Genes: Acsl4 or Acsl3 or Acsbg2 or Slc27a2 or Acsl1 or Acsl6 or Acsl5

1141. fatty-acyl-CoA elongase (n-C18:0CoA), EC 2.3.1.199
   H+ + palmitoyl-coa (n-c16:0coa) + malonyl-coa => co2 + CoA + 3-oxooctadecanoyl-coa(4-)  (endoplasmic reticulum)
   Genes: Elovl1 or Elovl7 or Elovl3 or Elovl4

1142. Hydroxysteroid 17-Beta Dehydrogenase 2 (n-C18:0CoA), EC 1.1.1.211, 1.1.1.330
   H+ + NADPH + 3-oxooctadecanoyl-coa(4-) <=> NADP+ + 3-hydroxyoctadecanoyl-coa(4-)  (endoplasmic reticulum)
   Genes: Hsd17b2 or Hsd17b12

1143. Hydroxy-Acyl-CoA Dehydrogenase (n-C18:0CoA)
   3-hydroxyoctadecanoyl-coa(4-) <=> h2o + trans-octadec-2-enoyl-coa  (endoplasmic reticulum)
   Genes: Hacd2 or Hacd1

1144. Octanoyl-CoA:L-carnitine O-octanoyltransferase EC:2.3.1.137
   CoA + octanoyl carnitine => l-carnitine + octanoyl-coa (n-c8:0coa)  (mitochondrion)
   Genes: Crat or Cpt2

1145. 3-hydroxyacyl-CoA dehydrogenase (n-C10:0)
   NAD+ + (s)-3-hydroxydecanoyl-coa => H+ + NADH + 3-oxodecanoyl-coa  (mitochondrion)
   Genes: Hadha or Ehhadh or Hadh or Hsd17b10 or Hadhb

1146. acetyl-CoA C-acyltransferase (n-C10:0)
   CoA + 3-oxodecanoyl-coa => acetyl-coa + octanoyl-coa (n-c8:0coa)  (mitochondrion)
   Genes: Acaa2 or Hadhb or Scp2

1147. EC:6.2.1.3
   CoA + atp c10h12n5o13p3 + hexadecenoate (n-c16:1) => amp c10h12n5o7p + diphosphate + trans-hexadec-2-enoyl-coa  (endoplasmic reticulum)
   Genes: Acsl4 or Acsl3 or Acsbg2 or Slc27a2 or Acsl1 or Acsl6 or Acsl5

1148. Long-Chain-Fatty-Acid---Coa Ligase
   8 H+ + CoA + stearidonic acid c18:4, n-3 + atp c10h12n5o13p3 => amp c10h12n5o7p + diphosphate + stearoyl-coa (n-c18:0coa)  (endoplasmic reticulum)
   Genes: Slc27a1 or Slc27a4 or Acsl4 or Acsl3 or Acsbg2 or Slc27a2 or Acsl1 or Acsl6 or Acsl5 or Acsbg1 or Slc27a3

1149. EC:6.2.1.3
   CoA + atp c10h12n5o13p3 + octadecenoate (n-c18:1) => amp c10h12n5o7p + diphosphate + octadecenoyl-coa (n-c18:1coa)  (endoplasmic reticulum)
   Genes: Acsl4 or Acsl3 or Acsbg2 or Slc27a2 or Acsl1 or Acsl6 or Acsl5

1150. RE3224
   H+ + octadecenoyl-coa (n-c18:1coa) + malonyl-coa => co2 + CoA + (11Z)-3-oxoicosa-11-enoyl-CoA  (endoplasmic reticulum)
   Genes: LOC100763438 or Elovl5

1151. EC:6.2.1.3
   CoA + atp c10h12n5o13p3 + Linoleic Acid => amp c10h12n5o7p + diphosphate + linoleic coenzyme a  (endoplasmic reticulum)
   Genes: Acsl4 or Acsl3 or Acsbg2 or Slc27a2 or Acsl1 or Acsl6 or Acsl5

1152. linoleoyl-CoA:L-carnitine O-linoleoyltransferase
   l-carnitine + linoleic coenzyme a <=> CoA + linoleyl carnitine  (endoplasmic reticulum)
   Genes: Cpt1a and Cpt2

1153. EC:6.2.1.3
   CoA + atp c10h12n5o13p3 + alpha-linolenic acid, c18:3, n-3 => amp c10h12n5o7p + diphosphate + gamma-linolenoyl-coa  (endoplasmic reticulum)
   Genes: Acsl4 or Acsl3 or Acsbg2 or Slc27a2 or Acsl1 or Acsl6 or Acsl5

1154. fatty-acyl-CoA elongase (n-C20:31CoA)
   H+ + gamma-linolenoyl-coa + malonyl-coa => co2 + CoA + 3-oxo-dihomo-gama-linolenoyl-coa  (endoplasmic reticulum)
   Genes: Elovl7 or Elovl5

1155. Hydroxysteroid 17-Beta Dehydrogenase 2 (n-C20:31CoA)
   H+ + NADPH + 3-oxo-dihomo-gama-linolenoyl-coa <=> NADP+ + 3(s)-hydroxy-dihomo-gama-linolenoyl coenzyme a  (endoplasmic reticulum)
   Genes: Hsd17b12

1156. Hydroxy-Acyl-CoA Dehydrogenase (n-C20:31CoA)
   3(s)-hydroxy-dihomo-gama-linolenoyl coenzyme a <=> h2o + (2E,8Z,11Z,14Z)-icosatetraenoyl-CoA(4-)  (endoplasmic reticulum)
   Genes: Hacd3 or Hacd2 or Hacd1 or Hacd4

1157. EC:6.2.1.3
   CoA + atp c10h12n5o13p3 + gamma-linolenic acid => amp c10h12n5o7p + diphosphate + gamma-linolenoyl-coa  (endoplasmic reticulum)
   Genes: Acsl4 or Acsl3 or Acsbg2 or Slc27a2 or Acsl1 or Acsl6 or Acsl5

1158. EC:6.2.1.3, EC 6.2.1.15
   CoA + atp c10h12n5o13p3 + arachidonic acid => amp c10h12n5o7p + diphosphate + c20:4-coa  (endoplasmic reticulum)
   Genes: Acsl4 or Acsl3 or Acsbg2 or Slc27a2 or Acsl1 or Acsl6 or Acsl5

1159. fatty-acyl-CoA elongase (n-C22:4CoA)
   H+ + c20:4-coa + malonyl-coa => co2 + CoA + 3-oxo-cis-15-tetracosaenoyl-coa  (endoplasmic reticulum)
   Genes: Elovl5 or Elovl2

1160. RE3151R
   H+ + c20:4-coa + malonyl-coa => co2 + CoA + (7Z,10Z,13Z,16Z)-3-oxodocosatetraenoyl-CoA(4-)  (endoplasmic reticulum)
   Genes: Elovl1 or Elovl2 or Elovl3 or Elovl4 or Elovl5 or LOC100763438 or Elovl7

1161. RE3152R
   H+ + NADPH + (7Z,10Z,13Z,16Z)-3-oxodocosatetraenoyl-CoA(4-) <=> NADP+ + 3(s)-hydroxy-docosa-7,10,13,16-all-cis-tetraenoyl-coa  (endoplasmic reticulum)
   Genes: Tecr

1162. arachidonoyl-CoA:L-carnitine O-arachidonoyltransferase
   c20:4-coa + l-carnitine <=> CoA + c20:4 carnitine  (endoplasmic reticulum)
   Genes: Cpt1a and Cpt2

1163. EC:6.2.1.3
   CoA + atp c10h12n5o13p3 + hexadecenoate (n-c16:1) => amp c10h12n5o7p + diphosphate + hexadec-2-enoyl-CoA  (endoplasmic reticulum)
   Genes: Acsl4 or Acsl3 or Acsbg2 or Slc27a2 or Acsl1 or Acsl6 or Acsl5

1164. fatty-acyl-CoA elongase (n-C18:1CoA)
   H+ + hexadec-2-enoyl-CoA + malonyl-coa => co2 + CoA + 3-oxo-(9Z)-octadecenoyl-CoA  (endoplasmic reticulum)
   Genes: LOC100763438 or Elovl5

1165. Hydroxysteroid 17-Beta Dehydrogenase 2 (n-C18:1CoA)
   H+ + NADPH + 3-oxo-(9Z)-octadecenoyl-CoA <=> NADP+ + (S)-3-hyroxy-(9Z)-octadecenoyl-CoA  (endoplasmic reticulum)

1166. Hydroxy-Acyl-CoA Dehydrogenase (n-C18:1CoA)
   (S)-3-hyroxy-(9Z)-octadecenoyl-CoA <=> h2o + (2E,9Z)-octadecadienoyl-CoA(4-)  (endoplasmic reticulum)
   Genes: Ehhadh

1167. Malonoyl-CoA:L-carnitine O-malonoyltransferase
   H+ + l-carnitine + malonyl-coa <=> CoA + Malonylcarnitine  (endoplasmic reticulum)
   Genes: Cpt1a or Cpt2

1168. Malonoyl-CoA:L-carnitine O-malonoyltransferase
   CoA + Malonylcarnitine => H+ + l-carnitine + malonyl coa c24h33n7o19p3s  (mitochondrion)
   Genes: Crat or Cpt2

1169. Malonyl-CoA Decarboxylase, mitochondrial, EC 4.1.1.9
   H+ + malonyl coa c24h33n7o19p3s => acetyl-coa + co2  (mitochondrion)
   Genes: Mlycd

1170. Malonoyl-CoA:L-carnitine O-malonoyltransferase
   CoA + Malonylcarnitine => H+ + l-carnitine + malonyl coa c24h33n7o19p3s  (peroxisome)
   Genes: Crat or Crot

1171. carnitine dimethyl nonanoyl transferase, revsible, peroxisomal
   l-carnitine + 4,8 dimethylnonanoyl-coa <=> CoA + 4,8 dimethylnonanoyl carnitine  (peroxisome)
   Genes: Crat or Crot

1172. carnitine O-aceyltransferase, peroxisomal
   l-carnitine + propanoyl-coa <=> CoA + propionyl-carnitine  (peroxisome)
   Genes: Crat

1173. linoleoyl-CoA:L-carnitine O-linoleoyltransferase
   l-carnitine + linoleic coenzyme a => CoA + linoleyl carnitine  (peroxisome)
   Genes: Cpt1a and Cpt2

1174. Malonyl-CoA Decarboxylase peroxisomal, EC 4.1.1.9
   H+ + malonyl coa c24h33n7o19p3s => acetyl-coa + co2  (peroxisome)
   Genes: Mlycd

1175. mitochondrial acyl-CoA thioesterase (C18:13)
   h2o + linoleic coenzyme a => CoA + H+ + Linoleic Acid  (mitochondrion)
   Genes: Acot7 or Acot11 or Acot13 or Them4 or Them5

1176. Long-Chain-Fatty-Acid- Coenzyme A Ligase
   CoA + atp c10h12n5o13p3 + Linoleic Acid <=> amp c10h12n5o7p + diphosphate + linoleic coenzyme a  (mitochondrion)
   Genes: Acsl4 or Acsl3 or Acsl1 or Acsl5 or Acsl6

1177. peroxisomal acyl-CoA thioesterase (C18:13)
   h2o + linoleic coenzyme a => H+ + CoA + Linoleic Acid  (peroxisome)
   Genes: Them5 or LOC100773433

1178. fatty-acid--CoA ligase (n-C18:21)
   CoA + atp c10h12n5o13p3 + Linoleic Acid => diphosphate + amp c10h12n5o7p + linoleic coenzyme a  (peroxisome)
   Genes: Acsl1 or Acsl3 or Acsl4 or Acsl5 or Acsl6 or Acsbg1 or Acsbg2 or LOC100773414

1179. peroxisomal acyl-CoA thioesterase (C18:32)
   h2o + (9Z,12Z,15Z-Octadecatrienoyl) coenzyme A => H+ + CoA + alpha-linolenate  (peroxisome)
   Genes: Them5 or LOC100773433

1180. fatty-acid--CoA ligase (n-C18:32)
   CoA + atp c10h12n5o13p3 + alpha-linolenate => diphosphate + amp c10h12n5o7p + (9Z,12Z,15Z-Octadecatrienoyl) coenzyme A  (peroxisome)
   Genes: Acsl1 or Acsl3 or Acsl4 or Acsl5 or Acsl6 or Acsbg1 or Acsbg2 or LOC100773414

1181. peroxisomal acyl-CoA thioesterase (C20:31)
   h2o + dihomo-gamma-linolenyl coenzyme a => H+ + CoA + dihomo-gamma-linolenic acid (n-6)  (peroxisome)
   Genes: Them5 or LOC100773433

1182. fatty-acid--CoA ligase (n-C20:3)
   CoA + atp c10h12n5o13p3 + dihomo-gamma-linolenic acid (n-6) => diphosphate + amp c10h12n5o7p + dihomo-gamma-linolenyl coenzyme a  (peroxisome)
   Genes: Acsl1 or Acsl3 or Acsl4 or Acsl5 or Acsl6 or Acsbg2 or LOC100773414

1183. alpha-Methylacyl-CoA racemase (pristanoyl-CoA)
   pristanoyl-coa; 2,6,10,14-tetramethylpentadecanoyl-coa <=> (2s)-pristanoyl coenzyme a  (peroxisome)
   Genes: LOC100758278

1184. Alpha-Methylacyl Coenzyme A Racemase
   (2s)-pristanoyl coenzyme a <=> (2r)-pristanoyl coenzyme a  (peroxisome)
   Genes: LOC100758278

1185. Alpha-Methylacyl Coenzyme A Racemase
   (2r)-pristanoyl coenzyme a <=> pristanoyl-coa; 2,6,10,14-tetramethylpentadecanoyl-coa  (peroxisome)
   Genes: LOC100758278

1186. electron transfer flavoprotein
   FADH2 + electron transfer flavoprotein oxidized => FAD + electron transfer flavoprotein reduced  (mitochondrion)
   Genes: Etfa and Etfb

1187. Electron transfer flavoprotein-ubiquinone oxidoreductase
   ubiquinone-10 + electron transfer flavoprotein reduced => ubiquinol-10 + electron transfer flavoprotein oxidized  (mitochondrion)
   Genes: Etfdh

1188. fatty-acid--CoA ligase (hexadecenoate)
   atp c10h12n5o13p3 + CoA + hexadecenoate (n-c16:1) <=> amp c10h12n5o7p + diphosphate + hexadec-2-enoyl-CoA  (cytosol)
   Genes: Acsl1 or Acsl3 or Acsbg1 or Acsl4 or Acsl6 or LOC100772169 or Acsbg2 or Acsl5 or LOC100773414 or Slc27a3

1189. acyl-CoA thioesterase (C16:1)
   h2o + hexadec-2-enoyl-CoA => H+ + CoA + hexadecenoate (n-c16:1)  (cytosol)
   Genes: Acot7 or Acot11 or Acot13 or LOC100773433

1190. EC:6.2.1.3
   atp c10h12n5o13p3 + CoA + hexadecenoate (n-c16:1) => amp c10h12n5o7p + diphosphate + trans-hexadec-2-enoyl-coa  (cytosol)
   Genes: Acsl4 or Acsl3 or Acsbg2 or Slc27a2 or Acsl1 or Acsl6 or Acsl5

1191. fatty-acid--CoA ligase, EC 6.2.1.3
   atp c10h12n5o13p3 + CoA + Linoleic Acid => amp c10h12n5o7p + diphosphate + linoleic coenzyme a  (cytosol)
   Genes: Acsl1 or Acsl3 or Acsbg1 or Acsl4 or Acsl6 or LOC100772169 or Acsbg2 or Acsl5 or LOC100773414 or Slc27a3

1192. acyl-CoA thioesterase (C18:13)
   h2o + linoleic coenzyme a => H+ + CoA + Linoleic Acid  (cytosol)
   Genes: Acot7 or Acot11 or Acot13 or LOC100773433

1193. fatty-acid--CoA ligase
   atp c10h12n5o13p3 + CoA + gamma-linolenic acid => amp c10h12n5o7p + diphosphate + gamma-linolenoyl-coa  (cytosol)
   Genes: Acsl1 or Acsl3 or Acsbg1 or Acsl4 or Acsl6 or LOC100772169 or Acsbg2 or Acsl5 or LOC100773414 or Slc27a3

1194. acyl-CoA thioesterase (C18:31)
   h2o + gamma-linolenoyl-coa => H+ + CoA + gamma-linolenic acid  (cytosol)
   Genes: Acot7 or Acot11 or Acot13 or LOC100773433

1195. fatty-acid--CoA ligase
   atp c10h12n5o13p3 + CoA + dihomo-gamma-linolenic acid (n-6) => amp c10h12n5o7p + diphosphate + dihomo-gamma-linolenyl coenzyme a  (cytosol)
   Genes: Acsl1 or Acsl3 or Acsl4 or Acsl5 or Acsl6 or Acsbg2 or LOC100773414

1196. acyl-CoA thioesterase (C20:31)
   h2o + dihomo-gamma-linolenyl coenzyme a => H+ + CoA + dihomo-gamma-linolenic acid (n-6)  (cytosol)
   Genes: Acot7 or Acot11 or Acot13 or LOC100773433

1197. HMR 2380
   H+ + o2 + NADPH + dihomo-gamma-linolenyl coenzyme a => 2 h2o + NADP+ + c20:4-coa  (cytosol)
   Genes: Fads2 or Fads1 or Fads3

1198. acyl-CoA thioesterase (C20:4)
   h2o + c20:4-coa => H+ + CoA + arachidonic acid  (cytosol)
   Genes: Acot7 or Acot11 or Acot13 or LOC100773433

1199. fatty-acid--CoA ligase, EC 6.2.1.15
   atp c10h12n5o13p3 + CoA + arachidonic acid => amp c10h12n5o7p + diphosphate + c20:4-coa  (cytosol)
   Genes: Acsl1 or Acsl5 or Acsl6

1200. fatty-acid--CoA ligase
   atp c10h12n5o13p3 + CoA + eicosatetranoic acid => amp c10h12n5o7p + diphosphate + eicosatetranoyl coenzyme a  (cytosol)
   Genes: Acsl1 or Acsl3 or Acsl4 or Acsl5 or Acsl6 or Acsbg1 or Slc27a6

1201. Palmitoyl Coenzyme A Hydrolase
   h2o + eicosatetranoyl coenzyme a => H+ + CoA + eicosatetranoic acid  (cytosol)
   Genes: LOC100753222 or LOC100753824 or Acot7 or Baat or LOC100756541 or Them5 or Them4 or LOC100772859 or LOC100773433 or LOC118238884

1202. HMR 2484
   H+ + o2 + NADPH + eicosatetranoyl coenzyme a => 2 h2o + NADP+ + timnodonyl coenzyme a  (cytosol)
   Genes: Fads2 or Fads1 or Fads3

1203. Palmitoyl Coenzyme A Hydrolase
   h2o + timnodonyl coenzyme a => H+ + CoA + 5,8,11,14,17-eicosapentenoic acid  (cytosol)
   Genes: LOC100753222 or LOC100753824 or Acot7 or Baat or LOC100756541 or Them5 or Them4 or LOC100772859 or LOC100773433 or LOC118238884

1204. fatty-acid--CoA ligase
   atp c10h12n5o13p3 + CoA + 5,8,11,14,17-eicosapentenoic acid => amp c10h12n5o7p + diphosphate + timnodonyl coenzyme a  (cytosol)
   Genes: Acsl1 or Acsl3 or Acsl4 or Acsl5 or Acsl6 or Acsbg1 or Slc27a6

1205. fatty-acid--CoA ligase
   atp c10h12n5o13p3 + CoA + docosa-4,7,10,13,16-pentaenoic acid (n-6) => amp c10h12n5o7p + diphosphate + docosa-4,7,10,13,16-pentaenoyl coenzyme a  (cytosol)
   Genes: Acsl1 or Acsl3 or Slc27a2 or Slc27a2 or Acsl4 or Acsl6 or LOC100772169 or Acsbg2 or Acsl5 or LOC100773414

1206. Palmitoyl Coenzyme A Hydrolase
   h2o + docosa-4,7,10,13,16-pentaenoyl coenzyme a => H+ + CoA + docosa-4,7,10,13,16-pentaenoic acid (n-6)  (cytosol)
   Genes: LOC100753222 or LOC100753824 or Acot7 or Baat or LOC100756541 or Them5 or Them4 or LOC100772859 or LOC100773433 or LOC118238884

1207. fatty-acid--CoA ligase
   atp c10h12n5o13p3 + CoA + clupanodonic acid => amp c10h12n5o7p + diphosphate + clupanodonyl coa  (cytosol)
   Genes: Acsl1 or Acsl3 or Slc27a2 or Slc27a2 or Acsl4 or Acsl6 or LOC100772169 or Acsbg2 or Acsl5 or LOC100773414

1208. Palmitoyl Coenzyme A Hydrolase
   h2o + clupanodonyl coa => H+ + CoA + clupanodonic acid  (cytosol)
   Genes: LOC100753222 or LOC100753824 or Acot7 or Baat or LOC100756541 or Them5 or Them4 or LOC100772859 or LOC100773433 or LOC118238884

1209. fatty-acid--CoA ligase
   atp c10h12n5o13p3 + CoA + cervonic acid, c22:6 n-3 => amp c10h12n5o7p + diphosphate + cervonyl coenzyme a  (cytosol)
   Genes: Acsl3 or Acsl1

1210. acyl-coenzyme A thioesterase (n-C22:6CoA)
   h2o + cervonyl coenzyme a => H+ + CoA + cervonic acid, c22:6 n-3  (cytosol)
   Genes: Acot7 or Acot11 or Acot13 or LOC100773433

1211. fatty-acid--CoA ligase
   atp c10h12n5o13p3 + CoA + lignoceric acid => amp c10h12n5o7p + diphosphate + Lignoceroyl coenzyme A  (cytosol)
   Genes: Acsf3 or Slc27a1 or Acsbg2 or LOC100773414 or Slc27a2 or Slc27a3 or Slc27a4 or Slc27a5 or Slc27a6

1212. acyl-CoA thioesterase (C24:0)
   h2o + Lignoceroyl coenzyme A => H+ + CoA + lignoceric acid  (cytosol)
   Genes: Acot7 or Acot11 or Acot13 or LOC100773433 or Acot6

1213. fatty-acid--CoA ligase
   atp c10h12n5o13p3 + CoA + nervonic acid => amp c10h12n5o7p + diphosphate + nervonyl coenzyme a  (cytosol)
   Genes: Slc27a1 or Slc27a2 or Slc27a3 or Slc27a4 or Slc27a5 or Slc27a6

1214. acyl-coenzyme A thioesterase (n-C24:1CoA)
   h2o + nervonyl coenzyme a => H+ + CoA + nervonic acid  (cytosol)
   Genes: Acot7 or Acot11 or Acot13 or LOC100773433

1215. fatty-acid--CoA ligase
   atp c10h12n5o13p3 + CoA + tetracosatetraenoic acid n-6 => amp c10h12n5o7p + diphosphate + tetracosatetraenoyl coenzyme a  (cytosol)
   Genes: Slc27a1 or Slc27a2 or Slc27a3 or Slc27a4 or Slc27a5 or Slc27a6

1216. Palmitoyl Coenzyme A Hydrolase
   h2o + tetracosatetraenoyl coenzyme a => H+ + CoA + tetracosatetraenoic acid n-6  (cytosol)
   Genes: LOC100753222 or LOC100753824 or Acot7 or Baat or LOC100756541 or Them5 or Them4 or LOC100772859 or LOC100773433 or LOC118238884

1217. fatty-acid--CoA ligase
   atp c10h12n5o13p3 + CoA + tetracosapentaenoic acid, n-6 => amp c10h12n5o7p + diphosphate + tetracosapentaenoyl coenzyme a, n-6  (cytosol)
   Genes: Slc27a1 or Slc27a2 or Slc27a3 or Slc27a4 or Slc27a5 or Slc27a6

1218. Palmitoyl Coenzyme A Hydrolase
   h2o + tetracosapentaenoyl coenzyme a, n-6 => H+ + CoA + tetracosapentaenoic acid, n-6  (cytosol)
   Genes: LOC100753222 or LOC100753824 or Acot7 or Baat or LOC100756541 or Them5 or Them4 or LOC100772859 or LOC100773433 or LOC118238884

1219. fatty-acid--CoA ligase
   atp c10h12n5o13p3 + CoA + tetracosapentaenoic acid, n-3 => amp c10h12n5o7p + diphosphate + tetracosapentaenoyl coenzyme a, n-3  (cytosol)
   Genes: Slc27a1 or Slc27a2 or Slc27a3 or Slc27a4 or Slc27a5 or Slc27a6

1220. Palmitoyl Coenzyme A Hydrolase
   h2o + tetracosapentaenoyl coenzyme a, n-3 => H+ + CoA + tetracosapentaenoic acid, n-3  (cytosol)
   Genes: LOC100753222 or LOC100753824 or Acot7 or Baat or LOC100756541 or Them5 or Them4 or LOC100772859 or LOC100773433 or LOC118238884

1221. fatty-acid--CoA ligase
   atp c10h12n5o13p3 + CoA + tetracosahexaenoic acid, n-3 => amp c10h12n5o7p + diphosphate + tetracosahexaenoyl coenzyme a  (cytosol)
   Genes: Slc27a1 or Slc27a2 or Slc27a3 or Slc27a4 or Slc27a5 or Slc27a6

1222. Palmitoyl Coenzyme A Hydrolase
   h2o + tetracosahexaenoyl coenzyme a => H+ + CoA + tetracosahexaenoic acid, n-3  (cytosol)
   Genes: LOC100753222 or LOC100753824 or Acot7 or Baat or LOC100756541 or Them5 or Them4 or LOC100772859 or LOC100773433 or LOC118238884

1223. Long-Chain-Fatty-Acid Coenzyme A Ligase
   atp c10h12n5o13p3 + CoA + 10z-heptadecenoic acid <=> amp c10h12n5o7p + diphosphate + 10z-heptadecenoyl coenzyme a  (cytosol)
   Genes: Acsl4 or Acsbg1 or Acsl3 or Acsbg2 or Slc27a2 or Acsl1 or Acsl6 or Acsl5

1224. Palmitoyl Coenzyme A Hydrolase
   h2o + 10z-heptadecenoyl coenzyme a => H+ + CoA + 10z-heptadecenoic acid  (cytosol)
   Genes: LOC100753222 or LOC100753824 or Acot7 or Baat or LOC100756541 or Them5 or Them4 or LOC100772859 or LOC100773433 or LOC118238884

1225. Long-Chain-Fatty-Acid Coenzyme A Ligase
   atp c10h12n5o13p3 + CoA + 9z-heptadecenoic acid <=> amp c10h12n5o7p + diphosphate + 9z-heptadecenoyl coenzyme a  (cytosol)
   Genes: Acsl4 or Acsbg1 or Acsl3 or Acsbg2 or Slc27a2 or Acsl1 or Acsl6 or Acsl5

1226. Palmitoyl Coenzyme A Hydrolase
   h2o + 9z-heptadecenoyl coenzyme a => H+ + CoA + 9z-heptadecenoic acid  (cytosol)
   Genes: LOC100753222 or LOC100753824 or Acot7 or Baat or LOC100756541 or Them5 or Them4 or LOC100772859 or LOC100773433 or LOC118238884

1227. Long-Chain-Fatty-Acid Coenzyme A Ligase
   atp c10h12n5o13p3 + CoA + tricosanoic acid <=> amp c10h12n5o7p + diphosphate + tricosanoyl coenzyme a  (cytosol)
   Genes: Acsl4 or Acsbg1 or Acsl3 or Acsbg2 or Slc27a2 or Acsl1 or Acsl6 or Acsl5

1228. Palmitoyl Coenzyme A Hydrolase
   h2o + tricosanoyl coenzyme a => H+ + CoA + tricosanoic acid  (cytosol)
   Genes: LOC100753222 or LOC100753824 or Acot7 or Baat or LOC100756541 or Them5 or Them4 or LOC100772859 or LOC100773433 or LOC118238884

1229. Long-Chain-Fatty-Acid Coenzyme A Ligase
   atp c10h12n5o13p3 + CoA + 11z,14z-eicosadienoic acid <=> amp c10h12n5o7p + diphosphate + cis,cis-11,14-eicosadienoyl-coa  (cytosol)
   Genes: Acsl4 or Acsbg1 or Acsl3 or Acsbg2 or Slc27a2 or Acsl1 or Acsl6 or Acsl5

1230. Palmitoyl Coenzyme A Hydrolase
   h2o + cis,cis-11,14-eicosadienoyl-coa => H+ + CoA + 11z,14z-eicosadienoic acid  (cytosol)
   Genes: LOC100753222 or LOC100753824 or Acot7 or Baat or LOC100756541 or Them5 or Them4 or LOC100772859 or LOC100773433 or LOC118238884

1231. Long-Chain-Fatty-Acid Coenzyme A Ligase
   atp c10h12n5o13p3 + CoA + 13z,16z-docosadienoic acid <=> amp c10h12n5o7p + diphosphate + 13z,16z-docosadienoyl coenzyme a  (cytosol)
   Genes: Acsl4 or Acsbg1 or Acsl3 or Acsbg2 or Slc27a2 or Acsl1 or Acsl6 or Acsl5

1232. Palmitoyl Coenzyme A Hydrolase
   h2o + 13z,16z-docosadienoyl coenzyme a => H+ + CoA + 13z,16z-docosadienoic acid  (cytosol)
   Genes: LOC100753222 or LOC100753824 or Acot7 or Baat or LOC100756541 or Them5 or Them4 or LOC100772859 or LOC100773433 or LOC118238884

Subsystem: FATTY ACID METABOLISM